ic_1306 (pascalaldo/bigg_models_data): Valine, leucine, and isoleucine metabolism
Organism: an organism or community that the file does not name
17 reactions and 17 genes.
The model file names no subsystems; reactions are grouped by the subsystem or pathway that their identifiers have in BiGG, VMH, KEGG or MetaCyc, so a group may be only a fragment of its pathway.

1. dihydroxy-acid dehydratase (2,3-dihydroxy-3-methylbutanoate), EC 4.2.1.9
   (R)-2,3-Dihydroxy-3-methylbutanoate → 3-Methyl-2-oxobutanoate + H2O  (cytosol)
   Genes: c4693

2. 2-isopropylmalate synthase, EC 2.3.3.13
   3-Methyl-2-oxobutanoate + Acetyl-CoA + H2O → 3-Carboxy-3-hydroxy-4-methylpentanoate + CoA + H+  (cytosol)
   Genes: c0091

3. 2-isopropylmalate hydratase, EC 4.2.1.33
   2-Isopropylmaleate + H2O ⇌ 3-Carboxy-3-hydroxy-4-methylpentanoate  (cytosol)
   Genes: c0087 and c0089

4. valine transaminase, EC 2.6.1.42, 2.6.1.6
   2-Oxoglutarate + L-Valine ⇌ 3-Methyl-2-oxobutanoate + L-Glutamate  (cytosol)
   Genes: c4692

5. Valine-pyruvate aminotransferase, EC 2.6.1.66
   3-Methyl-2-oxobutanoate + L-Alanine ⇌ Pyruvate + L-Valine  (cytosol)
   Genes: c4393

6. 2-aceto-2-hydroxybutanoate synthase, EC 2.2.1.6
   2-Oxobutanoate + H+ + Pyruvate → (S)-2-Aceto-2-hydroxybutanoate + CO2  (cytosol)
   Genes: (c4595 and c4596) or (c0095 and c0096)

7. ketol-acid reductoisomerase (2-Acetolactate), EC 1.1.1.86
   (S)-2-Aceto-2-hydroxybutanoate + H+ + NADPH ⇌ (R)-2,3-Dihydroxy-3-methylpentanoate + NADP+  (cytosol)
   Genes: ilvC

8. Dihydroxy-acid dehydratase (2,3-dihydroxy-3-methylpentanoate), EC 4.2.1.9
   (R)-2,3-Dihydroxy-3-methylpentanoate → (S)-3-Methyl-2-oxopentanoate + H2O  (cytosol)
   Genes: c4693

9. isoleucine transaminase, EC 2.6.1.42
   2-Oxoglutarate + L-Isoleucine ⇌ (S)-3-Methyl-2-oxopentanoate + L-Glutamate  (cytosol)
   Genes: c4692

10. leucine transaminase (irreversible), EC 2.6.1.42, 2.6.1.6, 2.6.1.67
   4-Methyl-2-oxopentanoate + L-Glutamate → 2-Oxoglutarate + L-Leucine  (cytosol)
   Genes: c4692 or c5031

11. acetolactate synthase, EC 2.2.1.6
   H+ + 2 Pyruvate → (S)-2-Acetolactate + CO2  (cytosol)
   Genes: (c4595 and c4596) or (c0095 and c0096)

12. ketol-acid reductoisomerase (2,3-dihydroxy-3-methylbutanoate), EC 1.1.1.383, 1.1.1.86
   (R)-2,3-Dihydroxy-3-methylbutanoate + NADP+ ⇌ (S)-2-Acetolactate + H+ + NADPH  (cytosol)
   Genes: ilvC

13. 3-isopropylmalate dehydrogenase, EC 1.1.1.85
   3-Carboxy-2-hydroxy-4-methylpentanoate + NAD+ → 3-Carboxy-4-methyl-2-oxopentanoate + H+ + NADH  (cytosol)
   Genes: c0090

14. 2-Oxo-4-methyl-3-carboxypentanoate decarboxylation, EC 1.1.1.85
   3-Carboxy-4-methyl-2-oxopentanoate + H+ → 4-Methyl-2-oxopentanoate + CO2  (cytosol)
   Genes: none (spontaneous)

15. 3-isopropylmalate dehydratase, EC 4.2.1.33
   3-Carboxy-2-hydroxy-4-methylpentanoate ⇌ 2-Isopropylmaleate + H2O  (cytosol)
   Genes: c0087 and c0089

16. L-threonine deaminase, EC 4.3.1.19
   L-Threonine → 2-Oxobutanoate + Ammonium  (cytosol)
   Genes: c3875 or c4694

17. 3-hydroxyisobutyryl-CoA hydrolase, EC 3.1.2.4
   (S)-3-Hydroxyisobutyryl-CoA + H2O → 3-Hydroxy-2-methylpropanoate + CoA + H+  (cytosol)
   Genes: c5023 or c5301

Genes: c4595, c4596, c0095, c0096, c4693, c4692, c0090, c0087, c0089, c0091, ilvC, c5031, c3875, c4694, c4393, c5023, c5301